Folate biosynthesis in Gardnerella vaginalis
Subsystem of 2702.95 (emmamglass/bacterialvaginosis_interactions), a genome-scale metabolic model of Gardnerella vaginalis. It holds 10 reactions and 6 genes.
The model file names no subsystems; reactions are grouped by the subsystem or pathway that their identifiers have in BiGG, VMH, KEGG or MetaCyc, so a group may be only a fragment of its pathway.
Identifiers like bka:AH68_02315 are KEGG genes, often of other species, which seem to stand in for this genome's matching genes.

- H2O + GTP -> Formamidopyrimidine nucleoside triphosphate + H+ in the cytosol. Gtp 8,9-Hydrolase (EC 3.5.4.16), encoded by bka:AH68_02315 or fva:FV113G1_34140.
- H2O + Formamidopyrimidine nucleoside triphosphate <-> Formate + 2,5-Diaminopyrimidine nucleoside triphosphate + H+ in the cytosol. Formamidopyrimidine Nucleoside Triphosphate Amidohydrolase (EC 3.5.4.16), encoded by bka:AH68_02315 or fva:FV113G1_34140.
- 2,5-Diaminopyrimidine nucleoside triphosphate <-> 2,5-Diamino-6-(5'-triphosphoryl-3',4'-trihydroxy-2'-oxopentyl)- amino-4-oxopyrimidine in the cytosol. 2,5-Diaminopyrimidine Nucleoside Triphosphate Mutase (EC 3.5.4.16), encoded by bka:AH68_02315 or fva:FV113G1_34140.
- 2,5-Diamino-6-(5'-triphosphoryl-3',4'-trihydroxy-2'-oxopentyl)- amino-4-oxopyrimidine -> 7,8-Dihydroneopterin 3'-triphosphate + H2O in the cytosol. 2-Amino-4-Hydroxy-6-(Erythro-1,2,3-Trihydroxypropyl) Dihydropteridine Triphosphate Hydrolase (EC 3.5.4.16), encoded by bka:AH68_02315 or fva:FV113G1_34140.
- L-Glutamine + Chorismate <-> ADC + L-Glutamate in the cytosol. Aminodeoxychorismate Synthase (EC 2.6.1.85), encoded by rha:RHA1_ro06665.
- ATP + L-Glutamate + Dihydropteroate -> ADP + Phosphate + H+ + Dihydrofolate in the cytosol. 7,8-dihydrofolate synthetase (EC 6.3.2.12, 6.3.2.17), encoded by pdo:PSDT_0643.
- Dihydroneopterin <-> Glycolaldehyde + 6-hydroxymethyl dihydropterin in the cytosol. Dihydroneopterin Aldolase (EC 4.1.2.25), encoded by sij:SCIP_0423.
- 6-hydroxymethyl dihydropterin + ABEE <-> H2O + Dihydropteroate in the cytosol. 2-Amino-4-hydroxy-6-hydroxymethyl-7,8-dihydropteridine:4- (EC 2.5.1.15), encoded by badl:BADO_0416.
- ATP + 6-hydroxymethyl dihydropterin <-> AMP + 2 H+ + 2-Amino-4-hydroxy-6-hydroxymethyl-7-8-dihydropteridinediphosphate in the cytosol. 2-amino-4-hydroxy-6-hydroxymethyldihydropteridine diphosphokinase (EC 2.7.6.3), encoded by sij:SCIP_0423.
- ABEE + 2-Amino-4-hydroxy-6-hydroxymethyl-7-8-dihydropteridinediphosphate -> Dihydropteroate + PPi in the cytosol. (2-amino-4-hydroxy-7,8-dihydropteridin-6-yl)methyl-diphosphate:4-aminobenzoate 2-amino-4-hydroxydihydropteridine-6-methenyltransferase (EC 2.5.1.15), encoded by badl:BADO_0416.